One subsystem of Model Exported from COBRA Toolbox (hongzhonglu/yeast_GEM_multi_omics_analysis), a genome-scale metabolic model of Saccharomyces cerevisiae S288C: 65 reactions and 12 genes.

reaction | equation | compartment | EC | gene rule | PMID
4PP-IP5 depyrophosphorylation to IP6 | 4-diphospho-1D-myo-inositol pentakisphosphate + H2O => H+ + myo-inositol hexakisphosphate + phosphate | cytoplasm | - | VIP1 [YLR410W] or DDP1 [YOR163W] | -
5PP-IP5 pyrophosphorylation to 4,5-PP2-IP4 | 5-diphospho-1D-myo-inositol pentakisphosphate + 2 H+ + phosphate <=> 4,5-bis(diphospho)-1D-myo-inositol tetrakisphosphate + H2O | cytoplasm | - | VIP1 [YLR410W] | -
5PP-IP5 pyrophosphorylation to 5,6-PP2-IP4 | 5-diphospho-1D-myo-inositol pentakisphosphate + 2 H+ + phosphate <=> 5,6-bis(diphospho)-1D-myo-inositol tetrakisphosphate + H2O | cytoplasm | - | VIP1 [YLR410W] | -
6PP-IP5 depyrophosphorylation to IP6 | 6-diphospho-1D-myo-inositol pentakisphosphate + H2O => H+ + myo-inositol hexakisphosphate + phosphate | cytoplasm | - | VIP1 [YLR410W] or DDP1 [YOR163W] | -
inositol-1,3,4,5,6-pentakisphosphate 2-kinase | ATP + myo-inositol 1,3,4,5,6-pentakisphosphate => ADP + H+ + myo-inositol hexakisphosphate | cytoplasm | - | IPK1 [YDR315C] | -
myo-inositol-1-phosphate synthase | D-glucose 6-phosphate => 1D-myo-inositol 1-phosphate | cytoplasm | - | INO1 [YJL153C] | -
myo-inositol 1-phosphatase | 1D-myo-inositol 1-phosphate + H2O => myo-inositol + phosphate | cytoplasm | - | INM2 [YDR287W] or INM1 [YHR046C] | -
PI synthase (1-16:0, 2-16:1), ER membrane | CDP-diacylglycerol (1-16:0, 2-16:1) + myo-inositol => 2 H+ + CMP + 1-phosphatidyl-1D-myo-inositol (1-16:0, 2-16:1) | cytoplasm | - | PIS1 [YPR113W] | -
PI synthase (1-16:1, 2-16:1), ER membrane | CDP-diacylglycerol (1-16:1, 2-16:1) + myo-inositol => 2 H+ + CMP + 1-phosphatidyl-1D-myo-inositol (1-16:1, 2-16:1) | cytoplasm | - | PIS1 [YPR113W] | -
PI synthase (1-18:0, 2-16:1), ER membrane | CDP-diacylglycerol (1-18:0, 2-16:1) + myo-inositol => 2 H+ + CMP + 1-phosphatidyl-1D-myo-inositol (1-18:0, 2-16:1) | cytoplasm | - | PIS1 [YPR113W] | -
PI synthase (1-18:1, 2-16:1), ER membrane | CDP-diacylglycerol (1-18:1, 2-16:1) + myo-inositol => 2 H+ + CMP + 1-phosphatidyl-1D-myo-inositol (1-18:1, 2-16:1) | cytoplasm | - | PIS1 [YPR113W] | -
PI synthase (1-16:0, 2-18:1), ER membrane | CDP-diacylglycerol (1-16:0, 2-18:1) + myo-inositol => 2 H+ + CMP + 1-phosphatidyl-1D-myo-inositol (1-16:0, 2-18:1) | cytoplasm | - | PIS1 [YPR113W] | -
PI synthase (1-16:1, 2-18:1), ER membrane | CDP-diacylglycerol (1-16:1, 2-18:1) + myo-inositol => 2 H+ + CMP + 1-phosphatidyl-1D-myo-inositol (1-16:1, 2-18:1) | cytoplasm | - | PIS1 [YPR113W] | -
PI synthase (1-18:0, 2-18:1), ER membrane | CDP-diacylglycerol (1-18:0, 2-18:1) + myo-inositol => 2 H+ + CMP + 1-phosphatidyl-1D-myo-inositol (1-18:0, 2-18:1) | cytoplasm | - | PIS1 [YPR113W] | -
PI synthase (1-18:1, 2-18:1), ER membrane | CDP-diacylglycerol (1-18:1, 2-18:1) + myo-inositol => 2 H+ + CMP + 1-phosphatidyl-1D-myo-inositol (1-18:1, 2-18:1) | cytoplasm | - | PIS1 [YPR113W] | -
phosphatidylinositol 4-kinase (1-16:0, 2-16:1), cell envelope | H+ + ATP + 1-phosphatidyl-1D-myo-inositol (1-16:0, 2-16:1) => ADP + 1-phosphatidyl-1D-myo-inositol 4-phosphate (1-16:0, 2-16:1) | cytoplasm | - | LSB6 [YJL100W] or STT4 [YLR305C] | -
phosphatidylinositol 4-kinase (1-16:1, 2-16:1), cell envelope | H+ + ATP + 1-phosphatidyl-1D-myo-inositol (1-16:1, 2-16:1) => ADP + 1-phosphatidyl-1D-myo-inositol 4-phosphate (1-16:1, 2-16:1) | cytoplasm | - | LSB6 [YJL100W] or STT4 [YLR305C] | -
phosphatidylinositol 4-kinase (1-18:0, 2-16:1), cell envelope | H+ + ATP + 1-phosphatidyl-1D-myo-inositol (1-18:0, 2-16:1) => ADP + 1-phosphatidyl-1D-myo-inositol 4-phosphate (1-18:0, 2-16:1) | cytoplasm | - | LSB6 [YJL100W] or STT4 [YLR305C] | -
phosphatidylinositol 4-kinase (1-18:1, 2-16:1), cell envelope | H+ + ATP + 1-phosphatidyl-1D-myo-inositol (1-18:1, 2-16:1) => ADP + 1-phosphatidyl-1D-myo-inositol 4-phosphate (1-18:1, 2-16:1) | cytoplasm | - | LSB6 [YJL100W] or STT4 [YLR305C] | -
phosphatidylinositol 4-kinase (1-16:0, 2-18:1), cell envelope | H+ + ATP + 1-phosphatidyl-1D-myo-inositol (1-16:0, 2-18:1) => ADP + 1-phosphatidyl-1D-myo-inositol 4-phosphate (1-16:0, 2-18:1) | cytoplasm | - | LSB6 [YJL100W] or STT4 [YLR305C] | -
phosphatidylinositol 4-kinase (1-16:1, 2-18:1), cell envelope | H+ + ATP + 1-phosphatidyl-1D-myo-inositol (1-16:1, 2-18:1) => ADP + 1-phosphatidyl-1D-myo-inositol 4-phosphate (1-16:1, 2-18:1) | cytoplasm | - | LSB6 [YJL100W] or STT4 [YLR305C] | -
phosphatidylinositol 4-kinase (1-18:0, 2-18:1), cell envelope | H+ + ATP + 1-phosphatidyl-1D-myo-inositol (1-18:0, 2-18:1) => ADP + 1-phosphatidyl-1D-myo-inositol 4-phosphate (1-18:0, 2-18:1) | cytoplasm | - | LSB6 [YJL100W] or STT4 [YLR305C] | -
phosphatidylinositol 4-kinase (1-18:1, 2-18:1), cell envelope | H+ + ATP + 1-phosphatidyl-1D-myo-inositol (1-18:1, 2-18:1) => ADP + 1-phosphatidyl-1D-myo-inositol 4-phosphate (1-18:1, 2-18:1) | cytoplasm | - | LSB6 [YJL100W] or STT4 [YLR305C] | -
PI 4-P 5-kinase (1-18:1, 2-18:1), cell envelope | H+ + ATP + 1-phosphatidyl-1D-myo-inositol 4-phosphate (1-18:1, 2-18:1) => ADP + 1-phosphatidyl-1D-myo-inositol 4,5-bisphosphate (1-18:1, 2-18:1) | cytoplasm | - | MSS4 [YDR208W] | -
phosphatidylinositol 4-kinase (1-16:0, 2-16:1), nucleus | ATP + H+ + 1-phosphatidyl-1D-myo-inositol (1-16:0, 2-16:1) => ADP + 1-phosphatidyl-1D-myo-inositol 4-phosphate (1-16:0, 2-16:1) | cytoplasm | - | PIK1 [YNL267W] | -
PI 4-P 5-kinase (1-16:0, 2-16:1), nucleus | ATP + H+ + 1-phosphatidyl-1D-myo-inositol 4-phosphate (1-16:0, 2-16:1) => ADP + 1-phosphatidyl-1D-myo-inositol 4,5-bisphosphate (1-16:0, 2-16:1) | cytoplasm | - | MSS4 [YDR208W] | -
phosphatidylinositol 4-kinase (1-16:1, 2-16:1), nucleus | ATP + H+ + 1-phosphatidyl-1D-myo-inositol (1-16:1, 2-16:1) => ADP + 1-phosphatidyl-1D-myo-inositol 4-phosphate (1-16:1, 2-16:1) | cytoplasm | - | PIK1 [YNL267W] | -
phosphatidylinositol 4-kinase (1-18:0, 2-16:1), nucleus | ATP + H+ + 1-phosphatidyl-1D-myo-inositol (1-18:0, 2-16:1) => ADP + 1-phosphatidyl-1D-myo-inositol 4-phosphate (1-18:0, 2-16:1) | cytoplasm | - | PIK1 [YNL267W] | -
phosphatidylinositol 4-kinase (1-18:1, 2-16:1), nucleus | ATP + H+ + 1-phosphatidyl-1D-myo-inositol (1-18:1, 2-16:1) => ADP + 1-phosphatidyl-1D-myo-inositol 4-phosphate (1-18:1, 2-16:1) | cytoplasm | - | PIK1 [YNL267W] | -
phosphatidylinositol 4-kinase (1-16:0, 2-18:1), nucleus | ATP + H+ + 1-phosphatidyl-1D-myo-inositol (1-16:0, 2-18:1) => ADP + 1-phosphatidyl-1D-myo-inositol 4-phosphate (1-16:0, 2-18:1) | cytoplasm | - | PIK1 [YNL267W] | -
phosphatidylinositol 4-kinase (1-16:1, 2-18:1), nucleus | ATP + H+ + 1-phosphatidyl-1D-myo-inositol (1-16:1, 2-18:1) => ADP + 1-phosphatidyl-1D-myo-inositol 4-phosphate (1-16:1, 2-18:1) | cytoplasm | - | PIK1 [YNL267W] | -
phosphatidylinositol 4-kinase (1-18:0, 2-18:1), nucleus | ATP + H+ + 1-phosphatidyl-1D-myo-inositol (1-18:0, 2-18:1) => ADP + 1-phosphatidyl-1D-myo-inositol 4-phosphate (1-18:0, 2-18:1) | cytoplasm | - | PIK1 [YNL267W] | -
phosphatidylinositol 4-kinase (1-18:1, 2-18:1), nucleus | ATP + H+ + 1-phosphatidyl-1D-myo-inositol (1-18:1, 2-18:1) => ADP + 1-phosphatidyl-1D-myo-inositol 4-phosphate (1-18:1, 2-18:1) | cytoplasm | - | PIK1 [YNL267W] | -
PI 3-P phosphatase (1-16:0, 2-16:1), ER membrane | H2O + 1-phosphatidyl-1D-myo-inositol 3-phosphate (1-16:0, 2-16:1) => 2 H+ + phosphate + 1-phosphatidyl-1D-myo-inositol (1-16:0, 2-16:1) | cytoplasm | - | SAC1 [YKL212W] | -
PI 3-P phosphatase (1-16:1, 2-16:1), ER membrane | H2O + 1-phosphatidyl-1D-myo-inositol 3-phosphate (1-16:1, 2-16:1) => 2 H+ + phosphate + 1-phosphatidyl-1D-myo-inositol (1-16:1, 2-16:1) | cytoplasm | - | SAC1 [YKL212W] | -
PI 3-P phosphatase (1-18:0, 2-16:1), ER membrane | H2O + 1-phosphatidyl-1D-myo-inositol 3-phosphate (1-18:0, 2-16:1) => 2 H+ + phosphate + 1-phosphatidyl-1D-myo-inositol (1-18:0, 2-16:1) | cytoplasm | - | SAC1 [YKL212W] | -
PI 3-P phosphatase (1-18:1, 2-16:1), ER membrane | H2O + 1-phosphatidyl-1D-myo-inositol 3-phosphate (1-18:1, 2-16:1) => 2 H+ + phosphate + 1-phosphatidyl-1D-myo-inositol (1-18:1, 2-16:1) | cytoplasm | - | SAC1 [YKL212W] | -
PI 3-P phosphatase (1-16:0, 2-18:1), ER membrane | H2O + 1-phosphatidyl-1D-myo-inositol 3-phosphate (1-16:0, 2-18:1) => 2 H+ + phosphate + 1-phosphatidyl-1D-myo-inositol (1-16:0, 2-18:1) | cytoplasm | - | SAC1 [YKL212W] | -
PI 3-P phosphatase (1-16:1, 2-18:1), ER membrane | H2O + 1-phosphatidyl-1D-myo-inositol 3-phosphate (1-16:1, 2-18:1) => 2 H+ + phosphate + 1-phosphatidyl-1D-myo-inositol (1-16:1, 2-18:1) | cytoplasm | - | SAC1 [YKL212W] | -
PI 3-P phosphatase (1-18:0, 2-18:1), ER membrane | H2O + 1-phosphatidyl-1D-myo-inositol 3-phosphate (1-18:0, 2-18:1) => 2 H+ + phosphate + 1-phosphatidyl-1D-myo-inositol (1-18:0, 2-18:1) | cytoplasm | - | SAC1 [YKL212W] | -
PI 3-P phosphatase (1-18:1, 2-18:1), ER membrane | H2O + 1-phosphatidyl-1D-myo-inositol 3-phosphate (1-18:1, 2-18:1) => 2 H+ + phosphate + 1-phosphatidyl-1D-myo-inositol (1-18:1, 2-18:1) | cytoplasm | - | SAC1 [YKL212W] | -
PI 3-P phosphatase (1-16:0, 2-16:1), Golgi membrane | H2O + 1-phosphatidyl-1D-myo-inositol 3-phosphate (1-16:0, 2-16:1) => phosphate + 2 H+ + 1-phosphatidyl-1D-myo-inositol (1-16:0, 2-16:1) | cytoplasm | - | SAC1 [YKL212W] | -
PI 3-P phosphatase (1-16:1, 2-16:1), Golgi membrane | H2O + 1-phosphatidyl-1D-myo-inositol 3-phosphate (1-16:1, 2-16:1) => phosphate + 2 H+ + 1-phosphatidyl-1D-myo-inositol (1-16:1, 2-16:1) | cytoplasm | - | SAC1 [YKL212W] | -
PI 3-P phosphatase (1-18:0, 2-16:1), Golgi membrane | H2O + 1-phosphatidyl-1D-myo-inositol 3-phosphate (1-18:0, 2-16:1) => phosphate + 2 H+ + 1-phosphatidyl-1D-myo-inositol (1-18:0, 2-16:1) | cytoplasm | - | SAC1 [YKL212W] | -
PI 3-P phosphatase (1-18:1, 2-16:1), Golgi membrane | H2O + 1-phosphatidyl-1D-myo-inositol 3-phosphate (1-18:1, 2-16:1) => phosphate + 2 H+ + 1-phosphatidyl-1D-myo-inositol (1-18:1, 2-16:1) | cytoplasm | - | SAC1 [YKL212W] | -
PI 3-P phosphatase (1-16:0, 2-18:1), Golgi membrane | H2O + 1-phosphatidyl-1D-myo-inositol 3-phosphate (1-16:0, 2-18:1) => phosphate + 2 H+ + 1-phosphatidyl-1D-myo-inositol (1-16:0, 2-18:1) | cytoplasm | - | SAC1 [YKL212W] | -
PI 3-P phosphatase (1-16:1, 2-18:1), Golgi membrane | H2O + 1-phosphatidyl-1D-myo-inositol 3-phosphate (1-16:1, 2-18:1) => phosphate + 2 H+ + 1-phosphatidyl-1D-myo-inositol (1-16:1, 2-18:1) | cytoplasm | - | SAC1 [YKL212W] | -
PI 3-P phosphatase (1-18:0, 2-18:1), Golgi membrane | H2O + 1-phosphatidyl-1D-myo-inositol 3-phosphate (1-18:0, 2-18:1) => phosphate + 2 H+ + 1-phosphatidyl-1D-myo-inositol (1-18:0, 2-18:1) | cytoplasm | - | SAC1 [YKL212W] | -
PI 3-P phosphatase (1-18:1, 2-18:1), Golgi membrane | H2O + 1-phosphatidyl-1D-myo-inositol 3-phosphate (1-18:1, 2-18:1) => phosphate + 2 H+ + 1-phosphatidyl-1D-myo-inositol (1-18:1, 2-18:1) | cytoplasm | - | SAC1 [YKL212W] | -
PI 4-P phosphatase (1-16:0, 2-16:1), ER membrane | H2O + 1-phosphatidyl-1D-myo-inositol 4-phosphate (1-16:0, 2-16:1) => 2 H+ + phosphate + 1-phosphatidyl-1D-myo-inositol (1-16:0, 2-16:1) | cytoplasm | - | SAC1 [YKL212W] | -
PI 4-P phosphatase (1-16:1, 2-16:1), ER membrane | H2O + 1-phosphatidyl-1D-myo-inositol 4-phosphate (1-16:1, 2-16:1) => 2 H+ + phosphate + 1-phosphatidyl-1D-myo-inositol (1-16:1, 2-16:1) | cytoplasm | - | SAC1 [YKL212W] | -
PI 4-P phosphatase (1-18:0, 2-16:1), ER membrane | H2O + 1-phosphatidyl-1D-myo-inositol 4-phosphate (1-18:0, 2-16:1) => 2 H+ + phosphate + 1-phosphatidyl-1D-myo-inositol (1-18:0, 2-16:1) | cytoplasm | - | SAC1 [YKL212W] | -
PI 4-P phosphatase (1-18:1, 2-16:1), ER membrane | H2O + 1-phosphatidyl-1D-myo-inositol 4-phosphate (1-18:1, 2-16:1) => 2 H+ + phosphate + 1-phosphatidyl-1D-myo-inositol (1-18:1, 2-16:1) | cytoplasm | - | SAC1 [YKL212W] | -
PI 4-P phosphatase (1-16:0, 2-18:1), ER membrane | H2O + 1-phosphatidyl-1D-myo-inositol 4-phosphate (1-16:0, 2-18:1) => 2 H+ + phosphate + 1-phosphatidyl-1D-myo-inositol (1-16:0, 2-18:1) | cytoplasm | - | SAC1 [YKL212W] | -
PI 4-P phosphatase (1-16:1, 2-18:1), ER membrane | H2O + 1-phosphatidyl-1D-myo-inositol 4-phosphate (1-16:1, 2-18:1) => 2 H+ + phosphate + 1-phosphatidyl-1D-myo-inositol (1-16:1, 2-18:1) | cytoplasm | - | SAC1 [YKL212W] | -
PI 4-P phosphatase (1-18:0, 2-18:1), ER membrane | H2O + 1-phosphatidyl-1D-myo-inositol 4-phosphate (1-18:0, 2-18:1) => 2 H+ + phosphate + 1-phosphatidyl-1D-myo-inositol (1-18:0, 2-18:1) | cytoplasm | - | SAC1 [YKL212W] | -
PI 4-P phosphatase (1-18:1, 2-18:1), ER membrane | H2O + 1-phosphatidyl-1D-myo-inositol 4-phosphate (1-18:1, 2-18:1) => 2 H+ + phosphate + 1-phosphatidyl-1D-myo-inositol (1-18:1, 2-18:1) | cytoplasm | - | SAC1 [YKL212W] | -
PI 4-P phosphatase (1-16:0, 2-16:1), Golgi membrane | H2O + 1-phosphatidyl-1D-myo-inositol 4-phosphate (1-16:0, 2-16:1) => phosphate + 2 H+ + 1-phosphatidyl-1D-myo-inositol (1-16:0, 2-16:1) | cytoplasm | - | SAC1 [YKL212W] | -
PI 4-P phosphatase (1-16:1, 2-16:1), Golgi membrane | H2O + 1-phosphatidyl-1D-myo-inositol 4-phosphate (1-16:1, 2-16:1) => phosphate + 2 H+ + 1-phosphatidyl-1D-myo-inositol (1-16:1, 2-16:1) | cytoplasm | - | SAC1 [YKL212W] | -
PI 4-P phosphatase (1-18:0, 2-16:1), Golgi membrane | H2O + 1-phosphatidyl-1D-myo-inositol 4-phosphate (1-18:0, 2-16:1) => phosphate + 2 H+ + 1-phosphatidyl-1D-myo-inositol (1-18:0, 2-16:1) | cytoplasm | - | SAC1 [YKL212W] | -
PI 4-P phosphatase (1-18:1, 2-16:1), Golgi membrane | H2O + 1-phosphatidyl-1D-myo-inositol 4-phosphate (1-18:1, 2-16:1) => phosphate + 2 H+ + 1-phosphatidyl-1D-myo-inositol (1-18:1, 2-16:1) | cytoplasm | - | SAC1 [YKL212W] | -
PI 4-P phosphatase (1-16:0, 2-18:1), Golgi membrane | H2O + 1-phosphatidyl-1D-myo-inositol 4-phosphate (1-16:0, 2-18:1) => phosphate + 2 H+ + 1-phosphatidyl-1D-myo-inositol (1-16:0, 2-18:1) | cytoplasm | - | SAC1 [YKL212W] | -
PI 4-P phosphatase (1-16:1, 2-18:1), Golgi membrane | H2O + 1-phosphatidyl-1D-myo-inositol 4-phosphate (1-16:1, 2-18:1) => phosphate + 2 H+ + 1-phosphatidyl-1D-myo-inositol (1-16:1, 2-18:1) | cytoplasm | - | SAC1 [YKL212W] | -
PI 4-P phosphatase (1-18:0, 2-18:1), Golgi membrane | H2O + 1-phosphatidyl-1D-myo-inositol 4-phosphate (1-18:0, 2-18:1) => phosphate + 2 H+ + 1-phosphatidyl-1D-myo-inositol (1-18:0, 2-18:1) | cytoplasm | - | SAC1 [YKL212W] | -
PI 4-P phosphatase (1-18:1, 2-18:1), Golgi membrane | H2O + 1-phosphatidyl-1D-myo-inositol 4-phosphate (1-18:1, 2-18:1) => phosphate + 2 H+ + 1-phosphatidyl-1D-myo-inositol (1-18:1, 2-18:1) | cytoplasm | - | SAC1 [YKL212W] | -

Subsystem: Inositol phosphate metabolism